AGORA 1.03 Escherichia sp. 4_1_40B: Glycolysis/gluconeogenesis
Organism: Escherichia sp. 4_1_40B
34 reactions and 42 genes.

1. 6-phospho-beta-glucosidase, EC 3.2.1.86
   H2O + Salicin 6-phosphate -> 2-(Hydroxymethyl)phenol + D-Glucose 6-phosphate  (cytosol)
   Genes: 457401.3.peg.2637 or 457401.3.peg.3966

2. alpha-D-Glucose 6-phosphate ketol-isomerase, EC 5.1.3.15, 5.3.1.9
   D-Glucose 6-phosphate <-> beta-D-glucose 6-phosphate  (cytosol)
   Genes: 457401.3.peg.3292

3. beta-D-Glucose 6-phosphate ketol-isomerase, EC 5.3.1.9
   beta-D-glucose 6-phosphate <-> D-Fructose 6-phosphate  (cytosol)
   Genes: 457401.3.peg.3292

4. Phosphofructokinase, EC 2.7.1.11
   ATP + D-Fructose 6-phosphate -> ADP + D-Fructose 1,6-bisphosphate + H+  (cytosol)
   Genes: 457401.3.peg.336 or 457401.3.peg.4482

5. Fructose-Bisphosphate Aldolase, EC 4.1.2.13
   D-Fructose 1,6-bisphosphate <-> Dihydroxyacetone phosphate + Glyceraldehyde 3-phosphate  (cytosol)
   Genes: 457401.3.peg.2057 or 457401.3.peg.2613

6. Triose-Phosphate Isomerase, EC 5.3.1.1
   Dihydroxyacetone phosphate <-> Glyceraldehyde 3-phosphate  (cytosol)
   Genes: 457401.3.peg.4478

7. Glyceraldehyde-3-Phosphate Dehydrogenase, EC 1.2.1.12, 1.2.1.59
   Glyceraldehyde 3-phosphate + NAD+ + phosphate <-> 3-Phospho-D-glyceroyl phosphate + H+ + NADH  (cytosol)
   Genes: 457401.3.peg.277 or (457401.3.peg.626 and 457401.3.peg.627 and 457401.3.peg.628)

8. Acylphosphatase, EC 3.6.1.7
   3-Phospho-D-glyceroyl phosphate + H2O -> 3-Phospho-D-glycerate + H+ + phosphate  (cytosol)
   Genes: 457401.3.peg.1225

9. Phosphoglycerate Kinase, EC 2.7.2.3
   3-Phospho-D-glycerate + ATP <-> 3-Phospho-D-glyceroyl phosphate + ADP  (cytosol)
   Genes: 457401.3.peg.2612

10. Phosphoglycerate Mutase, EC 5.4.2.1, 5.4.2.11, 5.4.2.12
   D-Glycerate 2-phosphate <-> 3-Phospho-D-glycerate  (cytosol)
   Genes: 457401.3.peg.1766 or 457401.3.peg.3498 or 457401.3.peg.4078

11. Fructose-Bisphosphatase, EC 3.1.3.11
   D-Fructose 1,6-bisphosphate + H2O -> D-Fructose 6-phosphate + phosphate  (cytosol)
   Genes: 457401.3.peg.2608 or 457401.3.peg.3887 or 457401.3.peg.4472

12. Glucose-6-Phosphate Isomerase, EC 5.3.1.9
   D-Glucose 6-phosphate <-> D-Fructose 6-phosphate  (cytosol)
   Genes: 457401.3.peg.3292

13. phosphoglucomutase
   beta D-Glucose 1-phosphate <-> beta-D-glucose 6-phosphate  (cytosol)
   Genes: 457401.3.peg.694

14. Phosphoglucomutase, EC 5.4.2.2, 5.4.2.5, 5.4.2.8
   D-Glucose 1-phosphate <-> D-Glucose 6-phosphate  (cytosol)
   Genes: 457401.3.peg.1825

15. Salicin 6 phosphate glucohydrolase
   H2O + Salicin 6-phosphate -> 2-(Hydroxymethyl)phenol + beta-D-glucose 6-phosphate  (cytosol)
   Genes: 457401.3.peg.2637 or 457401.3.peg.2828 or 457401.3.peg.3966

16. Arbutin 6-phosphate glucohydrolase, EC 3.2.1.86
   Arbutin 6-phosphate + H2O -> D-Glucose 6-phosphate + Hydroquinone  (cytosol)
   Genes: 457401.3.peg.2637 or 457401.3.peg.3966

17. Arbutin 6-phosphate glucohydrolase
   Arbutin 6-phosphate + H2O -> beta-D-glucose 6-phosphate + Hydroquinone  (cytosol)
   Genes: 457401.3.peg.2637 or 457401.3.peg.2828 or 457401.3.peg.3966

18. Acetyl Coenzyme A Synthetase, EC 6.2.1.1
   acetate + ATP + CoA -> Acetyl-CoA + AMP + Diphosphate  (cytosol)
   Genes: 457401.3.peg.3346

19. pyruvate dehydrogenase (dihydrolipoamide) reversible, EC 2.3.1.12, 2.3.1.168
   S-Acetyldihydrolipoamide + CoA <-> Acetyl-CoA + dihydrolipoamide  (cytosol)
   Genes: 457401.3.peg.3616

20. pyruvate dehydrogenase (dihydrolipoamide dehydrogenase)
   dihydrolipoamide + NAD+ -> H+ + lipoamide + NADH  (cytosol)
   Genes: 457401.3.peg.2363 or 457401.3.peg.3617 or 457401.3.peg.3617

21. pyruvate dehydrogenase (lipoamide), EC 1.2.4.1
   H+ + lipoamide + pyruvate -> S-Acetyldihydrolipoamide + CO2  (cytosol)

22. alcohol dehydrogenase (ethanol), EC 1.1.1.1, 1.1.1.71
   ethanol + NAD+ <-> acetaldehyde + H+ + NADH  (cytosol)
   Genes: 457401.3.peg.2341 or 457401.3.peg.3921 or 457401.3.peg.4102 or 457401.3.peg.561 or 457401.3.peg.808

23. 6-phospho-beta-glucosidase
   6-Phospho-beta-D-glucosyl-(1,4)-D-glucose + H2O -> D-Glucose 6-phosphate + D-glucose  (cytosol)
   Genes: 457401.3.peg.2637 or 457401.3.peg.3966

24. Glucose-1-phosphatase, EC 3.1.3.10
   D-Glucose 1-phosphate + H2O <-> D-glucose + phosphate  (cytosol)
   Genes: 457401.3.peg.1192

25. aldose 1-epimerase (glucose), reversible
   beta D-glucose <-> D-glucose  (cytosol)
   Genes: 457401.3.peg.1765

26. Hexokinase (D-Glucose:ATP), EC 2.7.1.1, 2.7.1.2
   ATP + D-glucose -> ADP + D-Glucose 6-phosphate + H+  (cytosol)
   Genes: 457401.3.peg.1474

27. Enolase, EC 4.2.1.11
   D-Glycerate 2-phosphate <-> H2O + Phosphoenolpyruvate  (cytosol)
   Genes: 457401.3.peg.2769

28. Pyruvate Kinase, EC 2.7.1.40
   ADP + H+ + Phosphoenolpyruvate -> ATP + pyruvate  (cytosol)
   Genes: 457401.3.peg.198 or 457401.3.peg.384

29. L-Lactate Dehydrogenase, EC 1.1.1.27
   (S)-lactate + NAD+ <-> H+ + NADH + pyruvate  (cytosol)
   Genes: 457401.3.peg.4086

30. phosphoenolpyruvate synthase, EC 2.7.9.2
   ATP + H2O + pyruvate -> AMP + 2 H+ + Phosphoenolpyruvate + phosphate  (cytosol)
   Genes: 457401.3.peg.357

31. fructose-1-phosphate kinase, EC 2.7.1.56
   ATP + D-Fructose 1-phosphate -> ADP + D-Fructose 1,6-bisphosphate + H+  (cytosol)
   Genes: 457401.3.peg.1984

32. glucose-1-phosphate adenylyltransferase, EC 2.7.7.27
   ATP + D-Glucose 1-phosphate + H+ -> ADP alpha-D-glucoside(2-) + Diphosphate  (cytosol)
   Genes: 457401.3.peg.4272

33. ATPD-glucose 6-phosphotransferase
   ATP + beta D-glucose -> ADP + beta-D-glucose 6-phosphate + H+  (cytosol)
   Genes: 457401.3.peg.1474

34. Phosphofructokinase, EC 2.7.1.11, 2.7.1.144, 2.7.1.56
   ATP + D-Tagatose 6-phosphate -> ADP + H+ + D-Tagatose 1,6-biphosphate  (cytosol)
   Genes: 457401.3.peg.1984 or 457401.3.peg.4482

Genes: 457401.3.peg.2637, 457401.3.peg.3966, 457401.3.peg.2828, 457401.3.peg.3346, 457401.3.peg.1225, 457401.3.peg.2341, 457401.3.peg.3921, 457401.3.peg.4102, 457401.3.peg.561, 457401.3.peg.808, 457401.3.peg.2769, 457401.3.peg.2057, 457401.3.peg.2613, 457401.3.peg.2608, 457401.3.peg.3887, 457401.3.peg.4472, 457401.3.peg.1984, 457401.3.peg.1192, 457401.3.peg.3292, 457401.3.peg.1765, 457401.3.peg.277, 457401.3.peg.626, 457401.3.peg.627, 457401.3.peg.628, 457401.3.peg.4272, 457401.3.peg.1474, 457401.3.peg.4086, 457401.3.peg.3616, 457401.3.peg.2363, 457401.3.peg.3617, 457401.3.peg.336, 457401.3.peg.4482, 457401.3.peg.2612, 457401.3.peg.1766, 457401.3.peg.3498, 457401.3.peg.4078, 457401.3.peg.1825, 457401.3.peg.694, 457401.3.peg.357, 457401.3.peg.198, 457401.3.peg.384, 457401.3.peg.4478